# Cardiolipin Biosynthesis CL(10:0/i-17:0/21:0/a-21:0) (SMP0181954, PW183646)

Organism: Homo sapiens
Category: Metabolite Pathway / Metabolic

## Summary
Cardiolipin (CL) is an important component of the inner mitochondrial membrane where it constitutes about 20% of the total lipid composition. It is essential for the optimal function of numerous enzymes that are involved in mitochondrial energy metabolism (Wikipedia). Cardiolipin biosynthesis occurs mainly in the mitochondria, but there also exists an alternative synthesis route for CDP-diacylglycerol that takes place in the endoplasmic reticulum. This second route may supplement this pathway. All membrane-localized enzymes are coloured dark green in the image. First, dihydroxyacetone phosphate (or glycerone phosphate) from glycolysis is used by the cytosolic enzyme glycerol-3-phosphate dehydrogenase [NAD(+)] to synthesize sn-glycerol 3-phosphate. Second, the mitochondrial outer membrane enzyme glycerol-3-phosphate acyltransferase esterifies an acyl-group to the sn-1 position of sn-glycerol 3-phosphate to form 1-acyl-sn-glycerol 3-phosphate (lysophosphatidic acid or LPA). Third, the enzyme 1-acyl-sn-glycerol-3-phosphate acyltransferase converts LPA into phosphatidic acid (PA or 1,2-diacyl-sn-glycerol 3-phosphate) by esterifying an acyl-group to the sn-2 position of the glycerol backbone. PA is then transferred to the inner mitochondrial membrane to continue cardiolipin synthesis. Fourth, magnesium-dependent phosphatidate cytidylyltransferase catalyzes the conversion of PA into CDP-diacylglycerol. Fifth, CDP-diacylglycerol--glycerol-3-phosphate 3-phosphatidyltransferase synthesizes phosphatidylglycerophosphate (PGP). Sixth, phosphatidylglycerophosphatase and protein-tyrosine phosphatase dephosphorylates PGP to form phosphatidylglycerol (PG). Last, cardiolipin synthase catalyzes the synthesis of cardiolipin by transferring a phosphatidyl group from a second CDP-diacylglycerol to PG. It requires a divalent metal cation cofactor.

## References
PMID 16678169, PMID 21173190, PMID 22409430, PMID 16460752, PMID 24549054, PMID 7772607, PMID 14702039, PMID 17974005